N-glycan degradation in Escherichia coli MP020980 1
Subsystem of AGORA2 Escherichia coli MP020980 1, a genome-scale metabolic model of Escherichia coli MP020980 1, version 2.01. It holds 7 reactions and 8 genes.

- CMP-N-acetyl-beta-neuraminate(2-) + alpha-N-acetylneuraminosyl-(2->3)-beta-D-galactosyl-(1->4)-beta-D-glucosylceramide(1-) <=> CMP + GD3 + proton in the cytosol. CMP-N-acetylneuraminate:alpha-N-acetylneuraminyl-2,3-beta-D-galactoside alpha-2,8-N-acetylneuraminyltransferase, encoded by WP_000347235.1 or ECMP0209801_RS04970.
- alpha-N-Acetylneuraminyl-2,3-beta-D-galactosyl-R + CMP-N-acetyl-beta-neuraminate(2-) <=> alpha-N-Acetylneuraminyl-2,8-alpha-N-acetylneuraminyl-2,3-beta-D- galactosyl-R + CMP + proton in the cytosol. CMP-N-acetylneuraminate:alpha-N-acetylneuraminyl-2,3-beta-D-galactoside alpha-2,8-N-acetylneuraminyltransferase, encoded by WP_000347235.1 or ECMP0209801_RS04970.
- N-acetylneuraminate + GT1b <=> GQ1 + Water in the cytosol. Acylneuraminyl hydrolase, encoded by WP_000871517.1.
- N-acetylneuraminate + D-galactosyl-N-acylsphingosine + proton <=> N-Acetylneuraminyl-Galactosylceramide + Water in the cytosol. Acylneuraminyl hydrolase, encoded by WP_000871517.1.
- D-galactopyranose 1-phosphate + Water <=> L-Galactose + hydrogenphosphate in the cytosol. beta-L-galactose-1-phosphate phosphohydrolase, encoded by WP_003565727.1.
- ganglioside GM1 + Water <=> N-Acetyl-D-galactosaminyl-1,4-beta-N-acetylneuraminyl-2,3-alpha-D- galactosyl-1,4-beta-D-glucosylceramide + D-Galactose in the cytosol. D-Galactosyl-N-acetyl-D-galactosaminyl-(N-acetylneuraminyl)-D- galactosyl-D-glucosylceramide galactohydrolase, encoded by WP_001402058.1 or ECMP0209801_RS19825.
- D-Galactosyl-1,4-beta-D-glucosyl-R + UDP-D-galactose(2-) <=> D-Galactosyl-1,3-beta-D-galactosyl-1,4-beta-D-glucosyl-R + proton + UDP in the cytosol. UDP-alpha-D-galactose:D-galactosyl-(1->4)-beta-D-glucosyl-R 3-beta-galactosyltransferase, encoded by WP_000139659.1 or ECMP0209801_RS03535.

Genes: WP_000347235.1, ECMP0209801_RS04970, WP_000871517.1, WP_003565727.1, WP_001402058.1, ECMP0209801_RS19825, WP_000139659.1, ECMP0209801_RS03535